One subsystem of AGORA2 Staphylococcus aureus 08BA02176, a genome-scale metabolic model of Staphylococcus aureus 08BA02176, version 2.01: 4 reactions and 3 genes.

reaction | equation | compartment | EC | gene rule | PMID
Aminobutyraldehyde Dehydrogenase | 4-Aminobutanal + Water + Nicotinamide adenine dinucleotide → 4-Aminobutanoate + 2 proton + Nicotinamide adenine dinucleotide - reduced | cytosol | 1.2.1.-, 1.2.1.19, 1.2.1.3 | C248_RS10015 or C248_RS10710 | -
4-Aminobutyraldehyde:nad[c]+ oxidoreductase | 4-Aminobutanal + Water + Nicotinamide adenine dinucleotide phosphate ⇌ 4-Aminobutanoate + 2 proton + Nicotinamide adenine dinucleotide phosphate - reduced | cytosol | 1.2.1.3 | C248_RS10015 or C248_RS10710 | -
Aspartate 1-Decarboxylase | L-aspartate + proton → beta-alanine + Carbon dioxide | cytosol | 4.1.1.11, 4.1.1.15 | 1229492.3.2459.peg | -
Beta-Aminopropion Aldehyde:NAD+ Oxidoreductase | beta-Aminopropion aldehyde + Water + Nicotinamide adenine dinucleotide → beta-alanine + 2 proton + Nicotinamide adenine dinucleotide - reduced | cytosol | - | C248_RS10710 or C248_RS10015 | -

Genes: C248_RS10015, C248_RS10710, 1229492.3.2459.peg

Subsystem: Beta-alanine metabolism